Vitamin B6 metabolism in Salmonella enterica subsp enterica serovar Schwarzengrund str CVM19633
Subsystem of AGORA2 Salmonella enterica subsp enterica serovar Schwarzengrund str CVM19633, a genome-scale metabolic model of Salmonella enterica subsp enterica serovar Schwarzengrund str CVM19633, version 2.01. It holds 14 reactions and 20 genes.

1. Erythrose 4-phosphate dehydrogenase (E4PD), EC 1.2.1.72
   D-Erythrose 4-phosphate + H2O + NAD+ ⇌ 4-Phospho-D-erythronate + 2 H+ + NADH  (cytosol)
   Genes: (SESB_RS18290 or SESB_RS19205) or (WP_000218329.1 or SESB_RS06835)
   MetaNetX MNXR1822

2. Erythronate 4-phosphate (4per) dehydrogenase (PERD), EC 1.1.1.290
   4-Phospho-D-erythronate + NAD+ ⇌ H+ + NADH + 2-Oxo-3-hydroxy-4-phosphobutanoate  (cytosol)
   Genes: 439843.8.2657_3.peg
   MetaNetX MNXR4160

3. O-Phospho-4-hydroxy-L-threonine:2-oxoglutarate aminotransferase (OHPBAT), EC 2.6.1.52
   L-glutamate + 2-Oxo-3-hydroxy-4-phosphobutanoate ⇌ 2-Oxoglutarate + O-Phospho-4-hydroxy-L-threonine  (cytosol)
   Genes: 439843.8.1172.peg
   MetaNetX MNXR32039

4. 4-Hydroxy-L-threonine synthase (4HTHRS), EC 4.2.3.1
   H2O + O-Phospho-4-hydroxy-L-threonine → 4-Hydroxy-L-threonine + phosphate  (cytosol)
   Genes: WP_000781105.1 or SESB_RS00895
   MetaNetX MNXR239

5. NAD-dependent threonine 4-phosphate dehydrogenase (PHTHRDH), EC 1.1.1.262
   NAD+ + O-Phospho-4-hydroxy-L-threonine ⇌ 2-Amino-3-oxo-4-phosphonooxybutyrate + H+ + NADH  (cytosol)
   Genes: 439843.8.221_6.peg
   MetaNetX MNXR85368

6. 4-hydroxythreonine-4-phosphate dehydrogenase (AMOPBHL), EC 1.1.1.262
   2-Amino-3-oxo-4-phosphonooxybutyrate + H+ → 3-Amino-2-oxopropyl phosphate + CO2  (cytosol)
   Genes: SESB_RS01345 or SESB_RS01700
   MetaNetX MNXR85587

7. pyridoxine 5-phosphate synthase (PDX5PSYN), EC 2.6.99.2
   3-Amino-2-oxopropyl phosphate + 1-deoxy-D-xylulose 5-phosphate → 2 H2O + H+ + Pyridoxine 5-phosphate + phosphate  (cytosol)
   Genes: 439843.8.2868.peg
   MetaNetX MNXR8716

8. Pyridoxine 5-Phosphate Oxidase (PDX5PO), EC 1.4.3.5
   O2 + Pyridoxine 5-phosphate → Hydrogen peroxide + Pyridoxal 5-phosphate  (cytosol)
   Genes: 439843.8.1623.peg
   MetaNetX MNXR4138

9. pyridoxine 5-phosphate oxidase (anaerboic (PDX5PO2), EC 1.4.3.5
   NAD+ + Pyridoxine 5-phosphate → H+ + NADH + Pyridoxal 5-phosphate  (cytosol)

10. 4-(phosphonooxy)threonine:NAD oxidoreductase (POTOR)
   NAD+ + O-Phospho-4-hydroxy-L-threonine ⇌ 3-Amino-2-oxopropyl phosphate + CO2 + NADH  (cytosol)
   Genes: SESB_RS01700 or SESB_RS01345

11. Pyridoxamine Kinase (PYDAMK), EC 2.7.1.35
   ATP + Pyridoxamine → ADP + H+ + Pyridoxamine 5-phosphate  (cytosol)
   Genes: (SESB_RS04220 or SESB_RS22860) or (WP_000241685.1 or SESB_RS00890)
   Rhea 25107; KEGG R02493; MetaNetX MNXR103357

12. Pyridoxamine 5-Phosphate Oxidase (PYAM5POr), EC 1.4.3.5
   H2O + O2 + Pyridoxamine 5-phosphate → Hydrogen peroxide + Ammonium + Pyridoxal 5-phosphate  (cytosol)
   Genes: SESB_RS04210
   MetaNetX MNXR84084

13. Pyridoxal Kinase (PYDXK), EC 2.7.1.35
   ATP + Pyridoxal → ADP + H+ + Pyridoxal 5-phosphate  (cytosol)
   Genes: 439843.8.1625_11.peg or 439843.8.2720_11.peg
   Rhea 10227; KEGG R00174; MetaNetX MNXR103361

14. Pyridoxine Kinase (PYDXNK), EC 2.7.1.35
   ATP + Pyridoxine → ADP + H+ + Pyridoxine 5-phosphate  (cytosol)
   Genes: (SESB_RS04220 or SESB_RS22860) or (SESB_RS00890 or WP_000241685.1)
   Rhea 25111; KEGG R01909; MetaNetX MNXR103362